Fatty Acid Degradation in Pseudomonas putida KT2440
Subsystem of Putida (Unsaif/metabolic_modelling_advancements), a genome-scale metabolic model of Pseudomonas putida KT2440. It holds 3 reactions and 3 genes.
The model file names no subsystems; reactions are grouped by the subsystem or pathway that their identifiers have in BiGG, VMH, KEGG or MetaCyc, so a group may be only a fragment of its pathway.

1. Acyl-CoA dehydrogenase (butanoyl-CoA), EC 1.3.99.2
   Crotonoyl-CoA + H+ + Nicotinamide adenine dinucleotide - reduced → Butanoyl-CoA + Nicotinamide adenine dinucleotide  (cytosol)
   Genes: NP_745369.1 or NP_745857.1

2. Acyl-CoA dehydrogenase (hexanoyl-CoA), EC 1.3.1.44
   H+ + Trans-Hex-2-enoyl-CoA + Nicotinamide adenine dinucleotide - reduced → Hexanoyl-CoA (n-C6:0CoA) + Nicotinamide adenine dinucleotide  (cytosol)
   Genes: NP_745369.1 or NP_745857.1

3. Fatty acid  CoA ligase  tetradecanoate
   ATP + Coenzyme A + Tetradecanoate (n-C14:0) → AMP + Diphosphate + Tetradecanoyl-CoA (n-C14:0CoA)  (cytosol)
   Genes: NP_745596.1

Genes: NP_745369.1, NP_745857.1, NP_745596.1